Murein Biosynthesis in Lactobacillus brevis ATCC 367
Subsystem of EMBL GEMs Lactobacillus brevis ATCC 367, a genome-scale metabolic model of Lactobacillus brevis ATCC 367. It holds 3 reactions and 4 genes.
The model file names no subsystems; reactions are grouped by the subsystem or pathway that their identifiers have in BiGG, VMH, KEGG or MetaCyc, so a group may be only a fragment of its pathway.

1. Murein polymerizing transglycosylase (MPTG)
   2 Undecaprenyl-diphospho-N-acetylmuramoyl-(N-acetylglucosamine)-L-ala-D-glu-meso-2,6-diaminopimeloyl-D-ala-D-ala [cytosol] => 2 H+ [cytosol] + 2 Undecaprenyl diphosphate [cytosol] + Two linked disacharide pentapeptide murein units (uncrosslinked, middle of chain) [periplasm]
   Genes: WP_011668178.1 or WP_011668214.1

2. Murein D,D-carboxypeptidase (murein5p5p) (periplasm) (MDDCP3pp), EC 3.4.16.4
   H2O + Two linked disacharide pentapeptide murein units (uncrosslinked, middle of chain) => D-Alanine + Two linked disacharide pentapeptide and tetrapeptide murein units (uncrosslinked, middle of chain)  (periplasm)
   Genes: WP_011668441.1 or WP_011668731.1

3. Murein D,D-carboxypeptidase (murein5p4p) (periplasm) (MDDCP4pp), EC 3.4.16.4
   H2O + Two linked disacharide pentapeptide and tetrapeptide murein units (uncrosslinked, middle of chain) => D-Alanine + Two linked disacharide tetrapeptide murein units (uncrosslinked, middle of chain)  (periplasm)
   Genes: WP_011668441.1 or WP_011668731.1